Pathway: Alanine, aspartate and glutamate metabolism - Pseudoalteromonas sp. Bsw20308
KEGG pathway pbw00250
Organism: Pseudoalteromonas sp. Bsw20308 (Prokaryotes > Bacteria > other Gammaproteobacteria > Pseudoalteromonas)
Projected from a reference pathway through KEGG orthologs, so not all of it need apply to this organism.
Class: Metabolism > Amino acid metabolism

Reactions
Succinate semialdehyde => Succinate. Succinate semialdehyde + NAD+ + H2O <=> Succinate + NADH + H+ (R00713, EC 1.2.1.16). Catalysed by succinate-semialdehyde dehydrogenase / glutarate-semialdehyde dehydrogenase: D172_004110, D172_007740, gabD (D172_015475).
Succinate semialdehyde => Succinate. Succinate semialdehyde + NADP+ + H2O <=> Succinate + NADPH + H+ (R00714, EC 1.2.1.16, 1.2.1.79). Catalysed by succinate-semialdehyde dehydrogenase / glutarate-semialdehyde dehydrogenase: D172_004110, D172_007740, gabD.
L-Glutamate <=> Ammonia + 2-Oxoglutarate. L-Glutamate + NAD+ + H2O <=> 2-Oxoglutarate + Ammonia + NADH + H+ (R00243, EC 1.4.1.2). Catalysed by glutamate dehydrogenase: D172_008240.
L-Glutamate <=> Ammonia + 2-Oxoglutarate. L-Glutamate + NADP+ + H2O <=> 2-Oxoglutarate + Ammonia + NADPH + H+ (R00248, EC 1.4.1.13). Catalysed by glutamate synthase (NADPH) large chain: gltB (D172_010940); glutamate synthase (NADPH) small chain: D172_010935.
L-Glutamine + 2-Oxoglutarate => L-Glutamate. 2 L-Glutamate + NADP+ <=> L-Glutamine + 2-Oxoglutarate + NADPH + H+ (R00114, EC 1.4.1.13). Catalysed by glutamate synthase (NADPH) large chain: gltB; glutamate synthase (NADPH) small chain: D172_010935.
L-Glutamate => L-Glutamine. ATP + L-Glutamate + Ammonia <=> ADP + Orthophosphate + L-Glutamine (R00253, EC 6.3.1.2). Catalysed by glutamine synthetase: glnA (D172_001160).
L-Glutamine => Ammonia + L-Glutamate. L-Glutamine + H2O <=> L-Glutamate + Ammonia (R00256, EC 3.5.1.2, 6.3.5.5). Catalysed by glutaminase: D172_014240; carbamoyl-phosphate synthase large subunit: carB (D172_010865); carbamoyl-phosphate synthase small subunit: D172_010870.
L-Glutamine => Carbamoyl phosphate. 2 ATP + L-Glutamine + HCO3- + H2O <=> 2 ADP + Orthophosphate + L-Glutamate + Carbamoyl phosphate (R00575, EC 6.3.5.5). Catalysed by carbamoyl-phosphate synthase large subunit: carB; carbamoyl-phosphate synthase small subunit: D172_010870.
2-Oxoglutaramate => 2-Oxoglutarate. 2-Oxoglutaramate + H2O <=> 2-Oxoglutarate + Ammonia (R00269, EC 3.5.1.3). Catalysed by omega-amidase: D172_016870.
L-Glutamine => D-Glucosamine 6-phosphate. L-Glutamine + D-Fructose 6-phosphate <=> L-Glutamate + D-Glucosamine 6-phosphate (R00768, EC 2.6.1.16). Catalysed by glutamine---fructose-6-phosphate transaminase (isomerizing): D172_000415.
L-Glutamine => 5-Phosphoribosylamine. 5-Phosphoribosylamine + Diphosphate + L-Glutamate <=> L-Glutamine + 5-Phospho-alpha-D-ribose 1-diphosphate + H2O (R01072, EC 2.4.2.14). Catalysed by amidophosphoribosyltransferase: D172_012870.
(S)-1-Pyrroline-5-carboxylate <=> L-Glutamate. (S)-1-Pyrroline-5-carboxylate + NAD+ + 2 H2O <=> L-Glutamate + NADH + H+ (R00707, EC 1.2.1.88). Catalysed by RHH-type transcriptional regulator, proline utilization regulon repressor / proline dehydrogenase / delta 1-pyrroline-5-carboxylate dehydrogenase: putA (D172_013835).
(S)-1-Pyrroline-5-carboxylate <=> L-Glutamate. (S)-1-Pyrroline-5-carboxylate + NADP+ + 2 H2O <=> L-Glutamate + NADPH + H+ (R00708, EC 1.2.1.88). Catalysed by RHH-type transcriptional regulator, proline utilization regulon repressor / proline dehydrogenase / delta 1-pyrroline-5-carboxylate dehydrogenase: putA.
L-Alanine <=> Pyruvate. L-Alanine + 2-Oxoglutarate <=> Pyruvate + L-Glutamate (R00258, EC 2.6.1.2). Catalysed by alanine-synthesizing transaminase: D172_010015.
Pyruvate => L-Alanine. L-Alanine + NAD+ + H2O <=> Pyruvate + Ammonia + NADH + H+ (R00396, EC 1.4.1.1). Catalysed by alanine dehydrogenase: D172_007900.
2-Oxosuccinamate => Oxaloacetate. 2-Oxosuccinamate + H2O <=> Oxaloacetate + Ammonia (R00348, EC 3.5.1.3). Catalysed by omega-amidase: D172_016870.
L-Aspartate <=> Oxaloacetate. L-Aspartate + 2-Oxoglutarate <=> Oxaloacetate + L-Glutamate (R00355, EC 2.6.1.1). Catalysed by aspartate aminotransferase: D172_005635.
L-Aspartate => Oxaloacetate. L-Aspartate + H2O + Oxygen <=> Oxaloacetate + Ammonia + Hydrogen peroxide (R00357, EC 1.4.3.16). Catalysed by L-aspartate oxidase: D172_013770.
L-Asparagine => L-Aspartate. L-Asparagine + H2O <=> L-Aspartate + Ammonia (R00485, EC 3.5.1.1). Catalysed by L-asparaginase: ansA (D172_009530); L-asparaginase / beta-aspartyl-peptidase: D172_011280.
L-Aspartate <=> L-Asparagine. ATP + L-Aspartate + L-Glutamine + H2O <=> AMP + Diphosphate + L-Asparagine + L-Glutamate (R00578, EC 6.3.5.4). Catalysed by asparagine synthase (glutamine-hydrolysing): asnB (D172_009100).
L-Aspartate => N6-(1,2-Dicarboxyethyl)-AMP. GTP + IMP + L-Aspartate <=> GDP + Orthophosphate + N6-(1,2-Dicarboxyethyl)-AMP (R01135, EC 6.3.4.4). Catalysed by adenylosuccinate synthase: D172_001750.
N6-(1,2-Dicarboxyethyl)-AMP => Fumarate. N6-(1,2-Dicarboxyethyl)-AMP <=> Fumarate + AMP (R01083, EC 4.3.2.2). Catalysed by adenylosuccinate lyase: D172_008100.
L-Aspartate => N-Carbamoyl-L-aspartate. Carbamoyl phosphate + L-Aspartate <=> Orthophosphate + N-Carbamoyl-L-aspartate (R01397, EC 2.1.3.2). Catalysed by aspartate carbamoyltransferase catalytic subunit: D172_004835.
L-Aspartate => N-(L-Arginino)succinate. ATP + L-Citrulline + L-Aspartate <=> AMP + Diphosphate + N-(L-Arginino)succinate (R01954, EC 6.3.4.5). Catalysed by argininosuccinate synthase: D172_013960.
N-(L-Arginino)succinate => Fumarate. N-(L-Arginino)succinate <=> Fumarate + L-Arginine (R01086, EC 4.3.2.1). Catalysed by argininosuccinate lyase / amino-acid N-acetyltransferase: D172_013955.
